One subsystem of 1357_or_mb1_mdr_rdr_dp_mb2_lib_bz_fix (JorgeAEP/JorgeEspejel_MasterThesis), a genome-scale metabolic model of an organism or community that the file does not name: 7 reactions and 7 genes.
The model file names no subsystems; reactions are grouped by the subsystem or pathway that their identifiers have in BiGG, VMH, KEGG or MetaCyc, so a group may be only a fragment of its pathway.

- Iron (Fe3+) + Mycobactin T => Iron III chelated mycobactin T in the extracellular space. Mycobactin Fe loading reaction  spontaneous, spontaneous (no gene).
- 2 Citrate + Iron (Fe3+) <=> Fe(III)dicitrate in the cytosol. Ferric dicitrate chelation, spontaneous (no gene).
- Reduced FMN + 2 Fe(III)dicitrate => 4 Citrate + 2 Fe2+ + FMN + 2 H+ in the cytosol. Ferric dicitrate reductase  fmn, encoded by DGOLGJ_02675 or DGOLGJ_04676.
- Ferrypyoverdine P putida KT2440 specific [extracellular space] + H+ [periplasm] => Ferrypyoverdine P putida KT2440 specific [periplasm] + H+ [cytosol]. Ferrypioverdine  Pputida specific  Ton dependent transport, encoded by DGOLGJ_03599 and DGOLGJ_03600 and DGOLGJ_03601.
- 2 Ferrypyoverdine P putida KT2440 specific + Reduced pyrroloquinoline-quinone <=> 2 Fe2+ + 2 H+ + Pyrroloquinoline-quinone + 2 Pyoverdine P putida specific in the periplasm. Ferrypyoverdine  dissociation reduction  Pputida specific, no gene assigned.
- ATP [cytosol] + H2O [cytosol] + Pyoverdine P putida specific [periplasm] => ADP [cytosol] + H+ [cytosol] + Phosphate [cytosol] + Pyoverdine P putida specific [extracellular space]. Pyoverdine export system, encoded by DGOLGJ_03571 and DGOLGJ_04945.
- Iron (Fe3+) + Pyoverdine P putida specific <=> Ferrypyoverdine P putida KT2440 specific in the extracellular space. Ferripyoverdine complex formation  P putida KT2440 specific, spontaneous (no gene).

Genes: DGOLGJ_02675, DGOLGJ_04676, DGOLGJ_03599, DGOLGJ_03600, DGOLGJ_03601, DGOLGJ_03571, DGOLGJ_04945

Subsystem: Iron uptake and metabolism